One subsystem of Treponema_bryantii_NK4A124_[TrebryNK4A124_FD]-draft (thh32/MiMiC2), a genome-scale metabolic model of Treponema bryantii NK4A124: 4 reactions and 2 genes.

1. 3-oxopropanoate:NADP+ oxidoreductase (CoA-malonylating), EC 1.2.1.75
   CoA + NADP + 3-Oxopropanoate <-> H+ + NADPH + Malonyl-CoA  (cytosol)
   Genes: scaffold00002_199958_198921

2. Acetyl-CoA carbon-dioxide ligase, EC 2.1.3.15
   Acetyl-CoA + carboxybiotin -> Malonyl-CoA + BIOT  (cytosol)
   Genes: scaffold00002_240246_238762

3. biotin-carboxyl-carrier-protein:carbon-dioxide ligase (ADP-forming), EC 6.3.4.14
   ATP + H2CO3 + Holo-[carboxylase] -> H+ + ADP + Phosphate + Carboxybiotin-carboxyl-carrier protein  (cytosol)
   Genes: scaffold00002_240246_238762

4. Acetyl-CoA:carbon-dioxide ligase (ADP-forming), EC 2.1.3.15
   Acetyl-CoA + Carboxybiotin-carboxyl-carrier protein -> Malonyl-CoA + Holo-[carboxylase]  (cytosol)
   Genes: scaffold00002_240246_238762

Subsystem: glyoxylate assimilation